Fructose Metabolism (SMP0442428)

Organism: Bacteroides sp. 3_1_19
Category: Metabolite Pathway / Metabolic
Propagated by homology from SMP0000930

Description
Fructose metabolism begins with the transport of Beta-D-fructofuranose through a fructose PTS permease, resulting in a Beta-D-fructofuranose 1-phosphate. This compound is phosphorylated by an ATP driven 1-phosphofructokinase resulting in a fructose 1,6-biphosphate. This compound can either react with a fructose bisphosphate aldolase class 1 resulting in D-glyceraldehyde 3-phosphate and a dihydroxyacetone phosphate or through a fructose biphosphate aldolase class 2 resulting in a D-glyceraldehyde 3-phosphate. This compound can then either react in a reversible triosephosphate isomerase resulting in a dihydroxyacetone phosphate or react with a phosphate through a NAD dependent Glyceraldehyde 3-phosphate dehydrogenase resulting in a glyceric acid 1,3-biphosphate. This compound is desphosphorylated by a phosphoglycerate kinase resulting in a 3-phosphoglyceric acid.This compound in turn can either react with a 2,3-bisphosphoglycerate-independent phosphoglycerate mutase or a 2,3-bisphosphoglycerate-independent phosphoglycerate mutase resulting in a 2-phospho-D-glyceric acid. This compound interacts with an enolase resulting in a phosphoenolpyruvic acid and water. Phosphoenolpyruvic acid can react either through a AMP driven phosphoenoylpyruvate synthase or a ADP driven pyruvate kinase protein complex resulting in a pyruvic acid. Pyruvic acid reacts with CoA through a NAD driven pyruvate dehydrogenase complex resulting in a carbon dioxide and a Acetyl-CoA which gets incorporated into the TCA cycle pathway.